One subsystem of 61171.3 (emmamglass/ProbioticsAndWomensHealth), a genome-scale metabolic model of Holdemania filiformis: 77 reactions and 92 genes.
The model file names no subsystems; reactions are grouped by the subsystem or pathway that their identifiers have in BiGG, VMH, KEGG or MetaCyc, so a group may be only a fragment of its pathway.
The model names genes by KEGG entries, such as aarg:Aargi30884_04070. These are probably homologs, not this organism's own genes.

1. Gtp Diphosphokinase, EC 2.7.6.5
   ATP + GTP <-> Guanosine 5'-triphosphate,3'-diphosphate + AMP + 2 H+  (cytosol)
   Genes: aarg:Aargi30884_04070 or pih:UB51_25705

2. Guanosine-5'-Triphosphate,3'-Diphosphate Pyrophosphatase, EC 3.6.1.11, 3.6.1.40
   H2O + Guanosine 5'-triphosphate,3'-diphosphate -> Phosphate + H+ + Guanosine 3',5'-bis(diphosphate)  (cytosol)
   Genes: tid:Thein_0147

3. Guanosine-3',5'-bis(diphosphate) 3'-pyrophosphohydrolase, EC 3.1.7.2
   Guanosine 3',5'-bis(diphosphate) + H2O -> GDP + PPi  (cytosol)
   Genes: aarg:Aargi30884_04070 or ral:Rumal_2551

4. Allantoate deiminase, EC 3.5.3.9
   Allantoate + H2O + 2 H+ <-> Ureidoglycine + CO2 + NH3  (cytosol)
   Genes: ciu:G4D55_17985

5. Sulfate Adenylyltransferase, EC 2.7.7.4
   APS + PPi -> Sulfate + ATP  (cytosol)
   Genes: win:WPG_1953 or pgz:C2E15_16770 or nio:NITINOP_1277 or same:SAMCFNEI73_pB0079 or ckl:CKL_1795 or rpb:RPB_1042 or pmob:HG718_01310 or fer:FNB15_04195

6. Adp-Ribose Pyrophosphatase, EC 3.6.1.-, 3.6.1.13, 3.6.1.21
   ADPribose + H2O -> AMP + 2 H+ + ribose-5-phosphate  (cytosol)
   Genes: mla:Mlab_0185 or pir:VN12_10780 or ccb:Clocel_3479 or ccel:CCDG5_0890

7. 2'-Deoxyguanosine 5'-diphosphate:oxidized-thioredoxin, EC 1.17.4.1
   GDP + trdrd <-> dGDP + H2O + trdox  (cytosol)
   Genes: saf:SULAZ_0115 or ciu:G4D55_14715 or abi:Aboo_1160 or cad:Curi_c23480 or seri:SERIO_v1c03790 or ciu:G4D55_14710

8. Dgmp Phosphotransferase, EC 2.7.4.12, 2.7.4.8
   ATP + H+ + dGMP <-> ADP + dGDP  (cytosol)
   Genes: ciu:G4D55_08530 or ciu:G4D55_03385

9. dATP:pyruvate O2-phosphotransferase, EC 2.7.1.40
   Phosphoenolpyruvate + H+ + dGDP <-> Pyruvate + dGTP  (cytosol)
   Genes: eri:EEI45_05120

10. GTP:pyruvate 2-O-phosphotransferase, EC 2.7.1.40
   GDP + Phosphoenolpyruvate + H+ <-> Pyruvate + GTP  (cytosol)
   Genes: eri:EEI45_05120

11. dATP:pyruvate 2-O-phosphotransferase, EC 2.7.1.40
   Phosphoenolpyruvate + H+ + dADP <-> Pyruvate + dATP  (cytosol)
   Genes: eri:EEI45_05120

12. 2'-Deoxyguanosine 5'-triphosphate diphosphohydrolase, EC 3.6.1.-, 3.6.1.19
   H2O + dGTP -> dGMP + PPi + 2 H+  (cytosol)
   Genes: pbq:C3V37_07720 or aarg:Aargi30884_08980

13. 2'-Deoxyguanosine 5'-monophosphate phosphohydrolase, EC 3.1.3.5
   H2O + dGMP -> Phosphate + Deoxyguanosine  (cytosol)
   Genes: ibu:IB211_02953c or pta:HPL003_15230 or bana:BARAN1_0251 or aaxa:NCTC10138_01267

14. dGTP triphosphohydrolase, EC 3.1.5.1
   H2O + dGTP <-> Deoxyguanosine + H+ + Triphosphate  (cytosol)
   Genes: vma:VAB18032_14010 or tth:TT_C0044

15. 2'-Deoxyadenosine 5'-diphosphate:oxidized-thioredoxin, EC 1.17.4.1
   ADP + trdrd <-> dADP + H2O + trdox  (cytosol)
   Genes: saf:SULAZ_0115 or ciu:G4D55_14715 or abi:Aboo_1160 or cad:Curi_c23480 or seri:SERIO_v1c03790 or ciu:G4D55_14710

16. Atp:Damp Phosphotransferase, EC 2.7.4.11, 2.7.4.3
   dAMP + ATP + H+ <-> ADP + dADP  (cytosol)
   Genes: erh:ERH_1152

17. Adenylate Cyclase, Nucleus, EC 4.6.1.1
   ATP -> cAMP + PPi + H+  (cytosol)
   Genes: oxy:HCG48_15465 or pser:ABRG53_f005 or pht:BLM14_18440 or dsf:UWK_00157 or dwd:DSCW_13720 or ter:Tery_3412 or len:LEP3755_10520 or rhl:LPU83_pLPU83d0820 or arp:NIES39_E02730 or aba:Acid345_2395 or dar:Daro_1897 or dba:Dbac_0632 or bof:FQV39_14950 or mic:Mic7113_5472 or lbo:LBWT_16550 or lfs:HFV01_24045 or arp:NIES39_A07050

18. Adenosine 3',5'-Phosphate 5'-Nucleotidohydrolase, Nucleus, EC 3.1.4.17, 3.1.4.53
   H2O + cAMP -> AMP + H+  (cytosol)
   Genes: fsy:FsymDg_3445 or ade:Adeh_1705

19. Guanylate Cyclase, Nucleus, EC 4.6.1.1, 4.6.1.2
   GTP -> cGMP + PPi + H+  (cytosol)
   Genes: oxy:HCG48_15465 or pser:ABRG53_f005 or pht:BLM14_18440 or dsf:UWK_00157 or dwd:DSCW_13720 or ter:Tery_3412 or len:LEP3755_10520 or rhl:LPU83_pLPU83d0820 or arp:NIES39_E02730 or aba:Acid345_2395 or dar:Daro_1897 or dba:Dbac_0632 or bof:FQV39_14950 or mic:Mic7113_5472 or lbo:LBWT_16550 or lfs:HFV01_24045 or arp:NIES39_A07050

20. Adenylylsulfate Kinase, EC 2.7.1.25
   ATP + APS <-> 3-phosphoadenylylsulfate + ADP + H+  (cytosol)
   Genes: nio:NITINOP_1277 or same:SAMCFNEI73_pB0079 or rpb:RPB_1042 or pmob:HG718_01310 or fer:FNB15_04195

21. 2'-Deoxyinosine-5'-triphosphate pyrophosphohydrolase, EC 3.6.1.-, 3.6.1.19
   dITP + H2O -> dIMP + PPi + 2 H+  (cytosol)
   Genes: pbq:C3V37_07720 or aarg:Aargi30884_08980

22. XTP pyrophosphohydrolase, EC 3.6.1.-, 3.6.1.19, 3.6.1.66
   XTP + H2O -> PPi + 2 H+ + XMP  (cytosol)
   Genes: pbq:C3V37_07720 or aarg:Aargi30884_08980

23. Gmp Synthetase, EC 6.3.4.1, 6.3.5.2
   XMP + ATP + NH3 -> GMP + PPi + AMP + 3 H+  (cytosol)
   Genes: elm:ELI_4243 or aarg:Aargi30884_13050

24. Guanylate Kinase, EC 2.7.4.8
   ATP + H+ + GMP <-> ADP + GDP  (cytosol)
   Genes: ciu:G4D55_08530 or ciu:G4D55_03385

25. 5'-AMP nucleotidase, EC 3.1.3.5
   H2O + GMP <-> Phosphate + Guanosine  (cytosol)
   Genes: ibu:IB211_02953c or pta:HPL003_15230 or bana:BARAN1_0251 or aaxa:NCTC10138_01267

26. Guanosine ribohydrolase, EC 3.2.2.1
   H2O + Guanosine <-> Guanine + beta-D-Ribofuranose  (cytosol)
   Genes: gva:HMPREF0424_0577

27. Deoxyguanosine:orthophosphate ribosyltransferase, EC 2.4.2.1, 2.4.2.4
   Guanine + deoxyribose-1-phosphate -> Deoxyguanosine + Phosphate  (cytosol)
   Genes: apib:G8C43_09385

28. Purine Nucleoside Phosphorylase, EC 2.4.2.1, 2.4.2.15
   Guanine + Ribose 1-phosphate -> Guanosine + Phosphate  (cytosol)
   Genes: apib:G8C43_09385

29. Diphosphate 5-Phospho-Alpha-D-Ribosyltransferase, EC 2.4.2.22, 2.4.2.7, 2.4.2.8
   PRPP + Guanine -> PPi + H+ + GMP  (cytosol)
   Genes: ciu:G4D55_19395 or syf:Synpcc7942_2454 or erh:ERH_0535

30. Inosinase, EC 3.2.2.1, 3.2.2.2
   H2O + Inosine <-> HYXN + beta-D-Ribofuranose  (cytosol)
   Genes: gva:HMPREF0424_0577

31. Adenine aminohydrolase, EC 3.5.4.2
   Adenine + H2O + H+ <-> HYXN + NH3  (cytosol)
   Genes: bhu:bhn_I2597 or tsg:HLK68_02515

32. Inosine:Phosphate Alpha-D-Ribosyltransferase, EC 2.4.2.1, 2.4.2.15
   HYXN + Ribose 1-phosphate -> Inosine + Phosphate  (cytosol)
   Genes: apib:G8C43_09385

33. 5'-AMP nucleotidase, EC 3.1.3.5, 3.1.3.99
   H2O + IMP <-> Phosphate + Inosine  (cytosol)
   Genes: ibu:IB211_02953c or pta:HPL003_15230 or bana:BARAN1_0251 or aaxa:NCTC10138_01267

34. Adenosine Deaminase, EC 3.5.4.4
   H2O + H+ + Adenosine <-> NH3 + Inosine  (cytosol)
   Genes: cpro:CPRO_27240

35. Deoxyinosine:orthophosphate ribosyltransferase, EC 2.4.2.1, 2.4.2.4
   HYXN + deoxyribose-1-phosphate -> Deoxyinosine + Phosphate  (cytosol)
   Genes: apib:G8C43_09385

36. Deoxyadenosine Aminohydrolase, EC 3.5.4.4
   H2O + H+ + Deoxyadenosine <-> NH3 + Deoxyinosine  (cytosol)
   Genes: cpro:CPRO_27240

37. Hypoxanthine Phosphoribosyltransferase, EC 2.4.2.8
   PRPP + HYXN -> PPi + H+ + IMP  (cytosol)
   Genes: ciu:G4D55_19395

38. ADENYLOSUCCINATE-SYNTHASE-RXN, EC 6.3.4.4
   IMP + GTP + L-Aspartate -> Adenylosuccinate + Phosphate + GDP + 2 H+  (cytosol)
   Genes: aarg:Aargi30884_05190

39. 6-N-(1,2-dicarboxyethyl)AMP AMP-lyase, EC 4.3.2.2
   Adenylosuccinate <-> AMP + Fumarate  (cytosol)
   Genes: tsg:HLK68_05250

40. 6-N-(1,2-Dicarboxyethyl)Amp Amp-Lyase, EC 4.3.2.2
   SAICAR <-> Fumarate + AICAR  (cytosol)
   Genes: tsg:HLK68_05250

41. 10-Formyltetrahydrofolate:5'-phosphoribosyl-5-amino-4-, EC 2.1.2.3
   AICAR + 10-Formyltetrahydrofolate <-> FAICAR + Tetrahydrofolate  (cytosol)
   Genes: bsa:Bacsa_2881

42. Phosphoribosylglycinamide Formyltransferase, EC 2.1.2.2
   10-Formyltetrahydrofolate + GAR <-> H+ + Tetrahydrofolate + N-Formyl-GAR  (cytosol)
   Genes: ash:AL1_30730

43. Phosphoribosylformylglycinamidine Synthase, EC 6.3.5.3
   N-Formyl-GAR + H2O + ATP + L-Glutamine -> ADP + Phosphate + L-Glutamate + H+ + 5'-Phosphoribosylformylglycinamidine  (cytosol)
   Genes: tsg:HLK68_04275 or hco:LOKO_01542

44. Phosphoribosylformylglycinamidine Cyclo-Ligase, EC 6.3.3.1
   5'-Phosphoribosylformylglycinamidine + ATP <-> AIR + ADP + Phosphate + H+  (cytosol)
   Genes: afd:Alfi_2328 or bpro:PMF13cell1_05378 or clt:CM240_2724

45. IMP 1,2-hydrolase (decyclizing), EC 2.1.2.3, 3.5.4.10
   FAICAR -> H2O + IMP  (cytosol)
   Genes: bsa:Bacsa_2881 or blau:DQQ01_04590

46. IMP dehydrogenase, EC 1.1.1.205
   H2O + NAD + IMP <-> NADH + H+ + XMP  (cytosol)
   Genes: efal:FH779_13175 or lin:lin0179

47. GMP synthase, EC 6.3.5.2
   H2O + ATP + L-Glutamine + XMP -> PPi + AMP + L-Glutamate + 3 H+ + GMP  (cytosol)
   Genes: elm:ELI_4243 or aarg:Aargi30884_13050

48. Xanthosine 5'-Phosphate Phosphohydrolase, EC 3.1.3.5
   H2O + XMP -> Phosphate + Xanthosine  (cytosol)
   Genes: ibu:IB211_02953c or pta:HPL003_15230 or bana:BARAN1_0251 or aaxa:NCTC10138_01267

49. RXN0-363, EC 3.2.2.1, 3.2.2.8
   H2O + Xanthosine <-> D-Ribose + XAN  (cytosol)
   Genes: gva:HMPREF0424_0577

50. Xanthosine:Orthophosphate Ribosyltransferase, EC 2.4.2.-, 2.4.2.1
   XAN + Ribose 1-phosphate -> Xanthosine + Phosphate  (cytosol)
   Genes: apib:G8C43_09385

51. Xmp:Pyrophosphate Phosphoribosyltransferase, EC 2.4.2.22, 2.4.2.8
   PRPP + XAN -> PPi + H+ + XMP  (cytosol)
   Genes: ciu:G4D55_19395

52. Xanthine Dehydrogenase, EC 1.1.1.204, 1.17.1.4
   H2O + NAD + XAN <-> NADH + H+ + Urate  (cytosol)
   Genes: lum:CNR27_11050

53. Urate,Nadh:Oxygen Oxidoreductase (5-Hydroxyisourate Forming), EC 1.14.13.113
   Urate + NADH + O2 + H+ -> 5-Hydroxyisourate + H2O + NAD  (cytosol)
   Genes: kgy:EHF36_08190

54. Hypoxanthine:Nad+ Oxidoreductase, EC 1.17.1.4
   H2O + NAD + HYXN <-> NADH + H+ + XAN  (cytosol)
   Genes: lum:CNR27_11050

55. N-Ribosyladenine Ribohydrolase, EC 3.2.2.1, 3.2.2.7
   H2O + Adenosine <-> Adenine + beta-D-Ribofuranose  (cytosol)
   Genes: gva:HMPREF0424_0577

56. Purine Nucleoside Phosphorylase, EC 2.4.2.1
   Adenosine + Phosphate <-> Adenine + Ribose 1-phosphate  (cytosol)
   Genes: apib:G8C43_09385

57. Deoxyadenosine:orthophosphate ribosyltransferase, EC 2.4.2.1
   Adenine + deoxyribose-1-phosphate -> Deoxyadenosine + Phosphate  (cytosol)
   Genes: apib:G8C43_09385

58. ADENPRIBOSYLTRAN-RXN, EC 2.4.2.7, 2.4.2.8
   PRPP + Adenine -> PPi + AMP + H+  (cytosol)
   Genes: ciu:G4D55_19395 or syf:Synpcc7942_2454 or erh:ERH_0535

59. GTP diphosphohydrolase (diphosphate-forming), EC 3.6.1.19, 3.6.1.8
   H2O + GTP -> PPi + 2 H+ + GMP  (cytosol)
   Genes: pbq:C3V37_07720 or aarg:Aargi30884_08980

60. Inosine 5'-triphosphate pyrophosphohydrolase, EC 3.6.1.-, 3.6.1.19, 3.6.1.8
   H2O + ITP -> PPi + 2 H+ + IMP  (cytosol)
   Genes: pbq:C3V37_07720 or aarg:Aargi30884_08980

61. Glutamine Ribosylpyrophosphate 5-Phosphate Amidotransferase, EC 2.4.2.14
   H2O + L-Glutamine + PRPP -> 5-Phosphoribosylamine + PPi + L-Glutamate + H+  (cytosol)
   Genes: euc:EC1_12640

62. Phosphoribosylglycinamide Synthetase, EC 6.3.4.13
   ATP + Glycine + 5-Phosphoribosylamine -> GAR + ADP + Phosphate + H+  (cytosol)
   Genes: bmyc:DJ92_2922

63. Adenylokinase, EC 2.7.4.3
   ATP + AMP + H+ <-> 2 ADP  (cytosol)
   Genes: erh:ERH_1152

64. Phosphoribosylaminoimidazole-Succinocarboxamide Synthetase, EC 6.3.2.6
   5'-Phosphoribosyl-4-carboxy-5-aminoimidazole + ATP + L-Aspartate -> SAICAR + ADP + Phosphate + 2 H+  (cytosol)
   Genes: brm:Bmur_0712 or phx:KGNDJEFE_02122

65. 5'-Nucleotidase, EC 3.1.3.5
   H2O + AMP -> Phosphate + Adenosine  (cytosol)
   Genes: ibu:IB211_02953c or pta:HPL003_15230 or bana:BARAN1_0251 or aaxa:NCTC10138_01267

66. 2'-Deoxyadenosine 5'-monophosphate phosphohydrolase, EC 3.1.3.5
   H2O + dAMP -> Phosphate + Deoxyadenosine  (cytosol)
   Genes: ibu:IB211_02953c or pta:HPL003_15230 or bana:BARAN1_0251 or aaxa:NCTC10138_01267

67. 3.6.4.9-RXN, EC 3.6.1.15, 3.6.1.3, 3.6.1.5
   H2O + ATP -> ADP + Phosphate + H+  (cytosol)
   Genes: saf:SULAZ_1426 or anx:ACH33_10165 or aaxa:NCTC10138_00241 or arf:AR1Y2_1817 or aft:BBF96_01750

68. 2',3'-Cyclic GMP 3'-nucleotidohydrolase, EC 3.1.4.16
   2',3'-Cyclic GMP + H2O <-> Gp + H+  (cytosol)
   Genes: aaxa:NCTC10138_01267

69. 3'-nucleotidase (GMP), EC 3.1.3.6
   H2O + Gp -> Phosphate + Guanosine  (cytosol)
   Genes: aaxa:NCTC10138_01267

70. 2',3'-Cyclic AMP 3'-nucleotidohydrolase, EC 3.1.4.16
   2',3'-Cyclic AMP + H2O <-> 3'-AMP + H+  (cytosol)
   Genes: aaxa:NCTC10138_01267

71. 3'-Adenosine monophosphate phosphohydrolase, EC 3.1.3.6
   H2O + 3'-AMP -> Phosphate + Adenosine  (cytosol)
   Genes: aaxa:NCTC10138_01267

72. 1-(5'-Phosphoribosyl)-5-Amino-4-Imidazolecarboxamide:Pyrophosphate Phosphoribosyltransferase, EC 2.4.2.7
   5-Amino-4-imidazolecarboxyamide + PRPP -> AICAR + PPi + H+  (cytosol)
   Genes: syf:Synpcc7942_2454 or erh:ERH_0535

73. 5-carboxyamino-1-(5-phospho-D-ribosyl)imidazole carboxymutase, EC 5.4.99.18
   5'-Phosphoribosyl-4-carboxy-5-aminoimidazole -> 5-phosphoribosyl-5-carboxyaminoimidazole + H+  (cytosol)
   Genes: pnp:IJ22_50530

74. APS:ATP adenylyltransferase, EC 2.7.7.53
   ATP + APS -> Sulfate + H+ + AppppA  (cytosol)
   Genes: ocn:CUC15_19120 or mmal:CKJ54_13250

75. Bis(5'-Nucleosyl)-Tetraphosphatase (Symmetrical), EC 3.6.1.41
   AppppA + H2O <-> 2 ADP  (cytosol)
   Genes: kin:AB182_21480

76. P1,P4-Bis(5'-Adenosyl)-Tetraphosphate Adenylohydrolase, EC 3.6.1.17, 3.6.1.61
   H2O + AppppA <-> ATP + AMP + H+  (cytosol)
   Genes: dpu:SU48_08635

77. ADP:ATP adenylyltransferase, EC 2.7.7.53
   ATP + ADP -> Phosphate + H+ + AppppA  (cytosol)
   Genes: ocn:CUC15_19120 or mmal:CKJ54_13250

Genes: bhu:bhn_I2597, tsg:HLK68_02515, aarg:Aargi30884_04070, ral:Rumal_2551, pih:UB51_25705, ciu:G4D55_17985, win:WPG_1953, pgz:C2E15_16770, nio:NITINOP_1277, same:SAMCFNEI73_pB0079, ckl:CKL_1795, rpb:RPB_1042, pmob:HG718_01310, fer:FNB15_04195, kin:AB182_21480, dpu:SU48_08635, mla:Mlab_0185, pir:VN12_10780, ccb:Clocel_3479, ccel:CCDG5_0890, saf:SULAZ_0115, ciu:G4D55_14715, abi:Aboo_1160, cad:Curi_c23480, seri:SERIO_v1c03790, ciu:G4D55_14710, apib:G8C43_09385, oxy:HCG48_15465, pser:ABRG53_f005, pht:BLM14_18440, dsf:UWK_00157, dwd:DSCW_13720, ter:Tery_3412, len:LEP3755_10520, rhl:LPU83_pLPU83d0820, arp:NIES39_E02730, aba:Acid345_2395, dar:Daro_1897, dba:Dbac_0632, bof:FQV39_14950, mic:Mic7113_5472, lbo:LBWT_16550, lfs:HFV01_24045, arp:NIES39_A07050, aarg:Aargi30884_05190, elm:ELI_4243, aarg:Aargi30884_13050, ciu:G4D55_19395, syf:Synpcc7942_2454, erh:ERH_0535, afd:Alfi_2328, bpro:PMF13cell1_05378, clt:CM240_2724, efal:FH779_13175, lin:lin0179, pbq:C3V37_07720, aarg:Aargi30884_08980, tsg:HLK68_04275, hco:LOKO_01542, euc:EC1_12640, ciu:G4D55_08530, ciu:G4D55_03385, erh:ERH_1152, bmyc:DJ92_2922, brm:Bmur_0712, phx:KGNDJEFE_02122, ibu:IB211_02953c, pta:HPL003_15230, bana:BARAN1_0251, aaxa:NCTC10138_01267, bsa:Bacsa_2881, blau:DQQ01_04590, kgy:EHF36_08190, saf:SULAZ_1426, anx:ACH33_10165, aaxa:NCTC10138_00241, arf:AR1Y2_1817, aft:BBF96_01750, tid:Thein_0147, tsg:HLK68_05250, vma:VAB18032_14010, tth:TT_C0044, gva:HMPREF0424_0577, eri:EEI45_05120, pnp:IJ22_50530, ash:AL1_30730, lum:CNR27_11050, ocn:CUC15_19120, mmal:CKJ54_13250, cpro:CPRO_27240, fsy:FsymDg_3445, ade:Adeh_1705

Subsystem: Purine metabolism